One subsystem of HS_578T (SysBioChalmers/EnzymeConstrained_humanModels), a genome-scale metabolic model of Homo sapiens: 9 reactions and 11 genes.

reaction | equation | compartment | EC | gene rule | PMID
HMR_0010 | 1-acylglycerol-VLDL pool + H2O -> glycerol + fatty acid-VLDL pool | cytosol | 3.1.1.23 | MGLL or ABHD12 or ABHD6 | -
HMR_0553 | 0.0001 (10Z)-heptadecenoyl-CoA + 0.0001 (11Z)-docosenoyl-CoA + 0.0001 (11Z)-eicosenoyl-CoA + 0.0001 (11Z,14Z)-eicosadienoyl-CoA + 0.0001 (11Z,14Z,17Z)-eicosatrienoyl-CoA + 0.0001 (13Z)-docosenoyl-CoA + 0.0001 (13Z)-eicosenoyl-CoA + 0.0001 (13Z)-octadecenoyl-CoA + 0.0001 (13Z,16Z)-docosadienoyl-CoA + 0.0001 (15Z)-tetracosenoyl-CoA + 0.0016 (4Z,7Z,10Z,13Z,16Z)-docosapentaenoyl-CoA + 0.0081 (4Z,7Z,10Z,13Z,16Z,19Z)-docosahexaenoyl-CoA + 0.0001 (5Z,8Z,11Z)-eicosatrienoyl-CoA + 0.0003 (5Z,8Z,11Z,14Z,17Z)-eicosapentaenoyl-CoA + 0.0001 (6Z,9Z)-octadecadienoyl-CoA + 0.0025 (6Z,9Z,12Z,15Z)-octadecatetraenoyl-CoA + 0.0001 (6Z,9Z,12Z,15Z,18Z)-tetracosapentaenoyl-CoA + 0.0001 (6Z,9Z,12Z,15Z,18Z,21Z)-tetracosahexaenoyl-CoA + 0.0001 (7Z)-octadecenoyl-CoA + 0.0001 (7Z)-tetradecenoyl-CoA + 0.0032 (7Z,10Z,13Z,16Z)-docosatetraenoyl-CoA + 0.0018 (7Z,10Z,13Z,16Z,19Z)-docosapentaenoyl-CoA + 0.0001 (8Z,11Z)-eicosadienoyl-CoA + 0.0001 (8Z,11Z,14Z,17Z)-eicosatetraenoyl-CoA + 0.0001 (9E)-octadecenoyl-CoA + 0.0001 (9E)-tetradecenoyl-CoA + 0.0001 (9Z,12Z,15Z,18Z)-tetracosatetraenoyl-CoA + 0.0001 (9Z,12Z,15Z,18Z,21Z)-tetracosapentaenoyl-CoA + 0.0001 10,13,16,19-docosatetraenoyl-CoA + 0.0001 10,13,16-docosatrienoyl-CoA + 0.0001 12,15,18,21-tetracosatetraenoyl-CoA + 0.0001 13,16,19-docosatrienoyl-CoA + 0.0001 5-tetradecenoyl-CoA + 0.0229 7-hexadecenoyl-CoA + 0.0001 9-eicosenoyl-CoA + 0.0001 9-heptadecenoyl-CoA + 0.0521 arachidonyl-CoA + 0.0217 cis-vaccenoyl-CoA + 0.0023 dihomo-gamma-linolenoyl-CoA + 0.0001 docosanoyl-CoA + 0.0001 eicosanoyl-CoA + 0.003 gamma-linolenoyl-CoA + 0.0001 heneicosanoyl-CoA + 0.0001 heptadecanoyl-CoA + 0.0001 hexacosanoyl-CoA + 0.0001 hexacosenoyl-CoA + 0.0001 lauroyl-CoA + 0.0119 linolenoyl-CoA + 0.281 linoleoyl-CoA + 0.0024 myristoyl-CoA + 0.0001 nonadecanoyl-CoA + 0.4226 oleoyl-CoA + 0.0001 palmitoleoyl-CoA + 0.12 palmitoyl-CoA + 0.0001 pentadecanoyl-CoA + 0.0384 stearoyl-CoA + 0.0001 tetracosanoyl-CoA + 0.0001 tricosanoyl-CoA + 0.0001 tridecanoyl-CoA -> acyl-CoA-bile-PC pool | cytosol | - | - | 3111757
HMR_5238 | LDL remnant -> 25 2-lysolecithin pool + apoB100 + 110 CDP-diacylglycerol-LD-PI pool + 220 H+ + 425 PC-LD pool + 30 PE-LD pool + 160 SM pool | lysosome | - | - | -
HMR_5247 | chylomicron remnant -> 2-lysolecithin pool + apoB48 + apoE + 2 cholesterol + 3 cholesterol-ester pool + 2 H+ + PC-LD pool + PE-LD pool + PI pool + PS-LD pool + SM pool + 90 TAG-chylomicron pool | lysosome | - | - | -
cholesterol-ester pool formation and breakdown | cholesterol-ester pool <-> 0.0004 cholesterol-ester-10,13,16,19-docosa + 0.0004 cholesterol-ester-10,13,16-docosa + 0.0004 cholesterol-ester-10-hepta + 0.0004 cholesterol-ester-11,14,17-eico + 0.0004 cholesterol-ester-11,14-eicosa + 0.0004 cholesterol-ester-11-docose + 0.0004 cholesterol-ester-11-eico + 0.0004 cholesterol-ester-12,15,18,21-tetracosa + 0.0004 cholesterol-ester-13,16,19-doco + 0.0004 cholesterol-ester-13,16-docosa + 0.0004 cholesterol-ester-13-docose + 0.0004 cholesterol-ester-13-eicose + 0.0004 cholesterol-ester-13-octade + 0.0004 cholesterol-ester-15-tetra + 0.0278 cholesterol-ester-4,7,10,13,16,19-doco + 0.0038 cholesterol-ester-4,7,10,13,16-docosa + 0.0116 cholesterol-ester-5,8,11,14,17-eico + 0.0004 cholesterol-ester-5,8,11-eico + 0.0004 cholesterol-ester-5-tetra + 0.0004 cholesterol-ester-6,9,12,15,18,21-tetra + 0.0004 cholesterol-ester-6,9,12,15,18-tetraco + 0.0025 cholesterol-ester-6,9,12,15-octa + 0.0004 cholesterol-ester-6,9-octa + 0.0059 cholesterol-ester-7,10,13,16,19-docosa + 0.0014 cholesterol-ester-7,10,13,16-docosa + 0.0004 cholesterol-ester-7-hexa + 0.0004 cholesterol-ester-7-octade + 0.0004 cholesterol-ester-7-tetrade + 0.0115 cholesterol-ester-8,11,14,17-eico + 0.0004 cholesterol-ester-8,11-eico + 0.0004 cholesterol-ester-9,12,15,18,21-tetra + 0.0004 cholesterol-ester-9,12,15,18-tetraco + 0.0004 cholesterol-ester-9-eicose + 0.0004 cholesterol-ester-9-heptade + 0.0004 cholesterol-ester-9-octa + 0.0004 cholesterol-ester-9-tetrade + 0.1083 cholesterol-ester-arach + 0.025 cholesterol-ester-cis-vac + 0.0215 cholesterol-ester-dihomo-gamma + 0.0004 cholesterol-ester-docosa + 0.0004 cholesterol-ester-eico + 0.0029 cholesterol-ester-gamma-lin + 0.0004 cholesterol-ester-heneico + 0.0004 cholesterol-ester-hepta + 0.0004 cholesterol-ester-hexacosa + 0.0004 cholesterol-ester-hexecose + 0.0004 cholesterol-ester-laur + 0.1915 cholesterol-ester-lin + 0.0084 cholesterol-ester-linolen + 0.0133 cholesterol-ester-myrist + 0.0004 cholesterol-ester-nanode + 0.1545 cholesterol-ester-ol + 0.222 cholesterol-ester-palm + 0.0219 cholesterol-ester-palmn + 0.0004 cholesterol-ester-penta + 0.1498 cholesterol-ester-stea + 0.0004 cholesterol-ester-tetraco + 0.0004 cholesterol-ester-trico + 0.0004 cholesterol-ester-tridec | lysosome | - | - | -
1-acylglycerol-3-phosphate pool formation and breakdown | 1-acylglycerol-3P pool <-> 0.0004 1-acylglycerol-3P-10,13,16,19-doco + 0.0004 1-acylglycerol-3P-10,13,16-docosa + 0.0004 1-acylglycerol-3P-10-heptade + 0.0004 1-acylglycerol-3P-11,14,17-eico + 0.0004 1-acylglycerol-3P-11,14-eicosa + 0.0004 1-acylglycerol-3P-11-docose + 0.0004 1-acylglycerol-3P-11-eico + 0.0004 1-acylglycerol-3P-12,15,18,21-tetra + 0.0004 1-acylglycerol-3P-13,16,19-doco + 0.0004 1-acylglycerol-3P-13,16-docosa + 0.0004 1-acylglycerol-3P-13-docose + 0.0004 1-acylglycerol-3P-13-eicose + 0.0004 1-acylglycerol-3P-13-octade + 0.0004 1-acylglycerol-3P-15-tetra + 0.0278 1-acylglycerol-3P-4,7,10,13,16,19-doco + 0.0038 1-acylglycerol-3P-4,7,10,13,16-docosa + 0.0116 1-acylglycerol-3P-5,8,11,14,17-eico + 0.0004 1-acylglycerol-3P-5,8,11-eico + 0.0004 1-acylglycerol-3P-5-tetrade + 0.0004 1-acylglycerol-3P-6,9,12,15,18,21-tetra + 0.0004 1-acylglycerol-3P-6,9,12,15,18-tetraco + 0.0025 1-acylglycerol-3P-6,9,12,15-octa + 0.0004 1-acylglycerol-3P-6,9-octa + 0.0059 1-acylglycerol-3P-7,10,13,16,19-docosa + 0.0014 1-acylglycerol-3P-7,10,13,16-docosa + 0.0004 1-acylglycerol-3P-7-hexade + 0.0004 1-acylglycerol-3P-7-octade + 0.0004 1-acylglycerol-3P-7-tetrade + 0.0115 1-acylglycerol-3P-8,11,14,17-eico + 0.0004 1-acylglycerol-3P-8,11-eico + 0.0004 1-acylglycerol-3P-9,12,15,18,21-tetra + 0.0004 1-acylglycerol-3P-9,12,15,18-tetraco + 0.0004 1-acylglycerol-3P-9-eicose + 0.0004 1-acylglycerol-3P-9-heptade + 0.0004 1-acylglycerol-3P-9-octade + 0.0004 1-acylglycerol-3P-9-tetrade + 0.1083 1-acylglycerol-3P-arach + 0.025 1-acylglycerol-3P-cis-vac + 0.0215 1-acylglycerol-3P-dihomo-gamma + 0.0004 1-acylglycerol-3P-docosa + 0.0004 1-acylglycerol-3P-eico + 0.0029 1-acylglycerol-3P-gamma-lin + 0.0004 1-acylglycerol-3P-heneico + 0.0004 1-acylglycerol-3P-heptade + 0.0004 1-acylglycerol-3P-hexacosa + 0.0004 1-acylglycerol-3P-hexecose + 0.0004 1-acylglycerol-3P-laur + 0.1915 1-acylglycerol-3P-lin + 0.0084 1-acylglycerol-3P-linolen + 0.0133 1-acylglycerol-3P-myrist + 0.0004 1-acylglycerol-3P-nanode + 0.1545 1-acylglycerol-3P-ol + 0.222 1-acylglycerol-3P-palm + 0.0219 1-acylglycerol-3P-palmn + 0.0004 1-acylglycerol-3P-pentade + 0.1498 1-acylglycerol-3P-stea + 0.0004 1-acylglycerol-3P-tetraco + 0.0004 1-acylglycerol-3P-trico + 0.0004 1-acylglycerol-3P-tridec | cytosol | - | - | -
HMR_0561 | 0.0001 1-acylglycerol-3P-10,13,16,19-doco + 0.0001 1-acylglycerol-3P-10,13,16-docosa + 0.0001 1-acylglycerol-3P-10-heptade + 0.0001 1-acylglycerol-3P-11,14,17-eico + 0.0001 1-acylglycerol-3P-11,14-eicosa + 0.0001 1-acylglycerol-3P-11-docose + 0.0001 1-acylglycerol-3P-11-eico + 0.0001 1-acylglycerol-3P-12,15,18,21-tetra + 0.0001 1-acylglycerol-3P-13,16,19-doco + 0.0001 1-acylglycerol-3P-13,16-docosa + 0.0001 1-acylglycerol-3P-13-docose + 0.0001 1-acylglycerol-3P-13-eicose + 0.0001 1-acylglycerol-3P-13-octade + 0.0001 1-acylglycerol-3P-15-tetra + 0.0081 1-acylglycerol-3P-4,7,10,13,16,19-doco + 0.0016 1-acylglycerol-3P-4,7,10,13,16-docosa + 0.0003 1-acylglycerol-3P-5,8,11,14,17-eico + 0.0001 1-acylglycerol-3P-5,8,11-eico + 0.0001 1-acylglycerol-3P-5-tetrade + 0.0001 1-acylglycerol-3P-6,9,12,15,18,21-tetra + 0.0001 1-acylglycerol-3P-6,9,12,15,18-tetraco + 0.0025 1-acylglycerol-3P-6,9,12,15-octa + 0.0001 1-acylglycerol-3P-6,9-octa + 0.0018 1-acylglycerol-3P-7,10,13,16,19-docosa + 0.0032 1-acylglycerol-3P-7,10,13,16-docosa + 0.0229 1-acylglycerol-3P-7-hexade + 0.0001 1-acylglycerol-3P-7-octade + 0.0001 1-acylglycerol-3P-7-tetrade + 0.0001 1-acylglycerol-3P-8,11,14,17-eico + 0.0001 1-acylglycerol-3P-8,11-eico + 0.0001 1-acylglycerol-3P-9,12,15,18,21-tetra + 0.0001 1-acylglycerol-3P-9,12,15,18-tetraco + 0.0001 1-acylglycerol-3P-9-eicose + 0.0001 1-acylglycerol-3P-9-heptade + 0.0001 1-acylglycerol-3P-9-octade + 0.0001 1-acylglycerol-3P-9-tetrade + 0.0521 1-acylglycerol-3P-arach + 0.0217 1-acylglycerol-3P-cis-vac + 0.0023 1-acylglycerol-3P-dihomo-gamma + 0.0001 1-acylglycerol-3P-docosa + 0.0001 1-acylglycerol-3P-eico + 0.003 1-acylglycerol-3P-gamma-lin + 0.0001 1-acylglycerol-3P-heneico + 0.0001 1-acylglycerol-3P-heptade + 0.0001 1-acylglycerol-3P-hexacosa + 0.0001 1-acylglycerol-3P-hexecose + 0.0001 1-acylglycerol-3P-laur + 0.281 1-acylglycerol-3P-lin + 0.0119 1-acylglycerol-3P-linolen + 0.0024 1-acylglycerol-3P-myrist + 0.0001 1-acylglycerol-3P-nanode + 0.4226 1-acylglycerol-3P-ol + 0.12 1-acylglycerol-3P-palm + 0.0001 1-acylglycerol-3P-palmn + 0.0001 1-acylglycerol-3P-pentade + 0.0384 1-acylglycerol-3P-stea + 0.0001 1-acylglycerol-3P-tetraco + 0.0001 1-acylglycerol-3P-trico + 0.0001 1-acylglycerol-3P-tridec -> 1-acylglycerol-3P-bile-PC pool | cytosol | - | - | 3111757
HMR_0031 | 0.19 1,2-diacylglycerol-LD-TAG pool + 0.0014 1-acyl-PE pool + 0.0024 1-radyl-2-acyl-sn-glycero-3-phosphocholine + 0.0006 2-lysolecithin pool + 0.005 cholesterol + 0.34 cholesterol-ester pool + 0.0008 O-1-alk-1-enyl-2-acyl-sn-glycero-3-phosphoethanolamine + 0.0092 PC-LD pool + 0.0034 PE-LD pool + 0.0016 PI pool + 0.0002 PS-LD pool + 0.0004 SM pool + 0.44 TAG-LD pool + 0.005 fatty acid pool -> lipid droplet | cytosol | - | PLIN3 or BSCL2 or FITM2 | -
HMR_0032 | lipid droplet -> 0.19 1,2-diacylglycerol-LD-TAG pool + 0.0014 1-acyl-PE pool + 0.0024 1-radyl-2-acyl-sn-glycero-3-phosphocholine + 0.0006 2-lysolecithin pool + 0.005 cholesterol + 0.34 cholesterol-ester pool + 0.0008 O-1-alk-1-enyl-2-acyl-sn-glycero-3-phosphoethanolamine + 0.0092 PC-LD pool + 0.0034 PE-LD pool + 0.0016 PI pool + 0.0002 PS-LD pool + 0.0004 SM pool + 0.44 TAG-LD pool + 0.005 fatty acid pool | cytosol | - | PRKACA or PRKACB or PPP1CA or PPP1CC or PPP1CB | -

Genes: MGLL, ABHD12, ABHD6, PLIN3, BSCL2, FITM2, PRKACA, PRKACB, PPP1CA, PPP1CC, PPP1CB

Subsystem: Pool reactions